Alcanivorax-pacificus (paromita98/RECONSTRUCTION-OF-GENOME-SCALE-METABOLIC-MODEL): cardiolipin biosynthesis III
Organism: Isoalcanivorax pacificus
33 reactions.

1. CDPdiacylglycerol:sn-glycerol-3-phosphate 3-phosphatidyltransferase (rxn06045_c0), EC 2.7.8.5
   Glycerol-3-phosphate + CDP-diacylglycerol ⇌ CMP + Phosphatidylglycerophosphate  (cytosol)

2. Phosphatidylglycerophosphate phosphohydrolase (rxn06080_c0), EC 3.1.3.27
   H2O + Phosphatidylglycerophosphate → Phosphate + H+ + Phosphatidylglycerol  (cytosol)

3. Phosphatidylglycerol phosphate phosphatase (Ecoli) (rxn10107_c0), EC 3.1.3.27
   H2O + Phosphatidylglycerophosphate → Phosphate + H+ + Phospatidylglycerol (Ecoli)  (cytosol)

4. Phosphatidylglycerol synthase (n-C12:0) (rxn09108_c0), EC 2.7.8.5
   Glycerol-3-phosphate + CDP-1,2-didodecanoylglycerol → CMP + Phosphatidylglycerophosphate didodecanoyl  (cytosol)

5. phosphatidylglycerol phosphate phosphatase (n-C14:0) (rxn09101_c0), EC 3.1.3.27
   H2O + Phosphatidylglycerophosphate didodecanoyl → Phosphate + H+ + Phosphatidylglycerol didodecanoyl  (cytosol)

6. Phosphatidylglycerol synthase (n-C14:0) (rxn09109_c0), EC 2.7.8.5
   Glycerol-3-phosphate + CDP-1,2-ditetradecanoylglycerol → CMP + Phosphatidylglycerophosphate ditetradecanoyl  (cytosol)

7. phosphatidylglycerol phosphate phosphatase (n-C14:0) (rxn09102_c0), EC 3.1.3.27
   H2O + Phosphatidylglycerophosphate ditetradecanoyl → Phosphate + H+ + Phosphatidylglycerol ditetradecanoyl  (cytosol)

8. Phosphatidylglycerol synthase (n-C14:1) (rxn09110_c0), EC 2.7.8.5
   Glycerol-3-phosphate + CDP-1,2-ditetradec-7-enoylglycerol → CMP + Phosphatidylglycerophosphate ditetradec-7-enoyl  (cytosol)

9. phosphatidylglycerol phosphate phosphatase (n-C14:1) (rxn09103_c0), EC 3.1.3.27
   H2O + Phosphatidylglycerophosphate ditetradec-7-enoyl → Phosphate + H+ + Phosphatidylglycerol ditetradec-7-enoyl  (cytosol)

10. Phosphatidylglycerol synthase (n-C16:0) (rxn09111_c0), EC 2.7.8.5
   Glycerol-3-phosphate + CDP-1,2-dihexadecanoylglycerol → CMP + Phosphatidylglycerophosphate dihexadecanoyl  (cytosol)

11. phosphatidylglycerol phosphate phosphatase (n-C16:0) (rxn09104_c0), EC 3.1.3.27
   H2O + Phosphatidylglycerophosphate dihexadecanoyl → Phosphate + H+ + Phosphatidylglycerol dihexadecanoyl  (cytosol)

12. Phosphatidylglycerol synthase (n-C16:1) (rxn09112_c0), EC 2.7.8.5
   Glycerol-3-phosphate + CDP-1,2-dihexadec-9-enoylglycerol → CMP + Phosphatidylglycerophosphate dihexadec-9-enoyl  (cytosol)

13. phosphatidylglycerol phosphate phosphatase (n-C16:1) (rxn09105_c0), EC 3.1.3.27
   H2O + Phosphatidylglycerophosphate dihexadec-9-enoyl → Phosphate + H+ + Phosphatidylglycerol dihexadec-9-enoyl  (cytosol)

14. Phosphatidylglycerol synthase (n-C18:0) (rxn09113_c0), EC 2.7.8.5
   Glycerol-3-phosphate + CDP-1,2-dioctadecanoylglycerol → CMP + Phosphatidylglycerophosphate dioctadecanoyl  (cytosol)

15. phosphatidylglycerol phosphate phosphatase (n-C18:0) (rxn09106_c0), EC 3.1.3.27
   H2O + Phosphatidylglycerophosphate dioctadecanoyl → Phosphate + H+ + Phosphatidylglycerol dioctadecanoyl  (cytosol)

16. Phosphatidylglycerol synthase (n-C18:1) (rxn09114_c0), EC 2.7.8.5
   Glycerol-3-phosphate + CDP-1,2-dioctadec-11-enoylglycerol → CMP + Phosphatidylglycerophosphate dioctadec-11-enoyl  (cytosol)

17. phosphatidylglycerol phosphate phosphatase (n-C18:1) (rxn09107_c0), EC 3.1.3.27
   H2O + Phosphatidylglycerophosphate dioctadec-11-enoyl → Phosphate + H+ + Phosphatidylglycerol dioctadec-11-enoyl  (cytosol)

18. isoheptadecanoyl-CDPdiacylglycerol:sn-glycerol-3-phosphate 3-phosphatidyltransferase (rxn10259_c0), EC 2.7.8.5
   Glycerol-3-phosphate + CDP-1,2-diisoheptadecanoylglycerol ⇌ CMP + Diisoheptadecanoylphosphatidylglycerophosphate  (cytosol)

19. isoheptadecanoyl-Phosphatidylglycerophosphate phosphohydrolase (rxn10265_c0), EC 3.1.3.27
   H2O + Diisoheptadecanoylphosphatidylglycerophosphate → Phosphate + H+ + Diisoheptadecanoylphosphatidylglycerol  (cytosol)

20. anteisoheptadecanoyl-CDPdiacylglycerol:sn-glycerol-3-phosphate 3-phosphatidyltransferase (rxn10260_c0), EC 2.7.8.5
   Glycerol-3-phosphate + CDP-1,2-dianteisoheptadecanoylglycerol ⇌ CMP + Dianteisoheptadecanoylphosphatidylglycerophosphate  (cytosol)

21. anteisoheptadecanoyl-Phosphatidylglycerophosphate phosphohydrolase (rxn10266_c0), EC 3.1.3.27
   H2O + Dianteisoheptadecanoylphosphatidylglycerophosphate → Phosphate + H+ + Dianteisoheptadecanoylphosphatidylglycerol  (cytosol)

22. isotetradecanoyl-CDPdiacylglycerol:sn-glycerol-3-phosphate 3-phosphatidyltransferase (rxn10261_c0), EC 2.7.8.5
   Glycerol-3-phosphate + CDP-1,2-diisotetradecanoylglycerol ⇌ CMP + Diisotetradecanoylphosphatidylglycerophosphate  (cytosol)

23. isotetradecanoyl-Phosphatidylglycerophosphate phosphohydrolase (rxn10267_c0), EC 3.1.3.27
   H2O + Diisotetradecanoylphosphatidylglycerophosphate → Phosphate + H+ + Diisotetradecanoylphosphatidylglycerol  (cytosol)

24. isopentadecanoyl-CDPdiacylglycerol:sn-glycerol-3-phosphate 3-phosphatidyltransferase (rxn10262_c0), EC 2.7.8.5
   Glycerol-3-phosphate + CDP-1,2-diisopentadecanoylglycerol ⇌ CMP + Diisopentadecanoylphosphatidylglycerophosphate  (cytosol)

25. isopentadecanoyl-Phosphatidylglycerophosphate phosphohydrolase (rxn10268_c0), EC 3.1.3.27
   H2O + Diisopentadecanoylphosphatidylglycerophosphate → Phosphate + H+ + Diisopentadecanoylphosphatidylglycerol  (cytosol)

26. anteisopentadecanoyl-CDPdiacylglycerol:sn-glycerol-3-phosphate 3-phosphatidyltransferase (rxn10263_c0), EC 2.7.8.5
   Glycerol-3-phosphate + CDP-1,2-dianteisopentadecanoylglycerol ⇌ CMP + Dianteisopentadecanoylphosphatidylglycerophosphate  (cytosol)

27. anteisopentadecanoyl-Phosphatidylglycerophosphate phosphohydrolase (rxn10269_c0), EC 3.1.3.27
   H2O + Dianteisopentadecanoylphosphatidylglycerophosphate → Phosphate + H+ + Dianteisopentadecanoylphosphatidylglycerol  (cytosol)

28. isohexadecanoyl-CDPdiacylglycerol:sn-glycerol-3-phosphate 3-phosphatidyltransferase (rxn10264_c0), EC 2.7.8.5
   Glycerol-3-phosphate + CDP-1,2-diisohexadecanoylglycerol ⇌ CMP + Diisohexadecanoylphosphatidylglycerophosphate  (cytosol)

29. isohexadecanoyl-Phosphatidylglycerophosphate phosphohydrolase (rxn10270_c0), EC 3.1.3.27
   H2O + Diisohexadecanoylphosphatidylglycerophosphate → Phosphate + H+ + Diisohexadecanoylphosphatidylglycerol  (cytosol)

30. PGP phosphatase (rxn20527_c0), EC 3.1.3.27
   H2O + phosphatidylglycerolphosphate (1-oleoyl, 2-palmitoyl) → Phosphate + (2S)-2,3-dihydroxypropyl (2R)-2-(hexadecanoyloxy)-3-[(9Z)-octadec-9-enoyloxy]propyl phosphate  (cytosol)

31. phosphatidylglycerol phosphatase (rxn36936_c0), EC 3.1.3.27
   H2O + phosphatidylglycerolphosphate (1,2-di-stearoyl) → Phosphate + phosphatidylglycerol (dioctadecanoyl, n-C18:0)  (cytosol)

32. phosphatidylglycerol phosphatase (rxn36937_c0), EC 3.1.3.27
   H2O + 1,2-dipalmitoyl-phosphatidylglycerol-phosphate → Phosphate + (2R)-2,3-bis(hexadecanoyloxy)propyl (2S)-2,3-dihydroxypropyl phosphate  (cytosol)

33. phosphatidylglycerol phosphatase (rxn36938_c0), EC 3.1.3.27
   H2O + Phosphatidylglycerophosphate (dihexadec-9-enoyl, n-C16:1) → Phosphate + phosphatidylglycerol (dihexadec-9-enoyl, n-C16:1)  (cytosol)